blankName (bsc-life/mteapy): Metabolism of other amino acids
Organism: Homo sapiens
23 reactions and 28 genes.

1. ATP:selenate adenylyltransferase, EC 2.7.7.4
   ATP + H+ + selenate → adenylylselenate + PPi  (cytosol)
   Genes: PAPSS1 or PAPSS2

2. ATP:adenylylsulfate 3'-phosphotransferase, EC 2.7.1.25
   adenylylselenate + ATP → 3-phosphoadenylylselenate + ADP + H+  (cytosol)
   Genes: PAPSS1 or PAPSS2

3. MAR07130
   3-phosphoadenylylselenate + NADPH → H+ + NADP+ + PAP + selenite  (cytosol)

4. hydrogen selenide:NADP+ oxidoreductase, EC 1.8.1.9
   4 H+ + 3 NADPH + selenite ⇌ 3 H2O + 3 NADP+ + selenide  (cytosol)
   Genes: TXNRD2 or TXNRD3 or TXNRD1

5. ATP:selenide, water phosphotransferase, EC 2.7.9.3
   ATP + H2O + selenide → AMP + Pi + selenophosphate  (cytosol)
   Genes: SEPHS1 or SEPHS2

6. L-selenocysteine selenide-lyase (L-alanine-forming), EC 4.4.1.16
   alanine + H+ + pyridoxal-phosphate + selenide ⇌ pyridoxine-phosphate + selenocysteine  (cytosol)
   Genes: SCLY

7. Selenocystathionine Lysteine-lyase (deaminating), EC 4.4.1.1
   H2O + selenocystathionine ⇌ 2-oxobutyrate + H+ + NH3 + selenocysteine  (cytosol)
   Genes: CTH

8. Selenomethionine methanethiol-lyase (deaminating), EC 4.4.1.1
   H2O + selenomethionine ⇌ 2-oxobutyrate + H+ + methaneselenol + NH3  (cytosol)
   Genes: CTH

9. S-Adenosyl-L-methionine:thiol S-methyltransferase, EC 2.1.1.9
   H+ + SAH + se-methyl-L-selenocysteine ⇌ SAM + selenocysteine  (cytosol)

10. L-Serine hydro-lyase (adding homocysteine), EC 4.2.1.22
   H2O + selenocystathionine → selenohomocysteine + serine  (cytosol)
   Genes: CBS

11. Se-Adenosylselenohomocysteine hydrolase, EC 3.3.1.1
   H2O + se-adenosyl-L-selenohomocysteine ⇌ adenosine + selenohomocysteine  (cytosol)
   Genes: AHCY or AHCYL2

12. MAR07138, EC 1.14.13.8
   H+ + NADPH + O2 + selenomethionine → H2O + NADP+ + selenomethionine-se-oxide  (cytosol)
   Genes: FMO3 or FMO1 or FMO4 or FMO2 or FMO5
   Evidence: PMID 17173378, 15037206

13. ATP:L-selenomethione S-adenosyltransferase, EC 2.5.1.6
   ATP + H2O + selenomethionine ⇌ Pi + PPi + se-adenosylselenomethionine  (cytosol)
   Genes: MAT2B or MAT1A or MAT2A

14. Se-methyl-L-selenocysteine methaneselenol-lyase (deaminating, EC 4.4.1.16
   H2O + se-methyl-L-selenocysteine → H+ + methaneselenol + NH3 + pyruvate  (cytosol)
   Genes: SCLY

15. Selenomethionine:tRNAMet ligase (AMP-forming), EC 6.1.1.10
   ATP + selenomethionine + tRNA(met) → AMP + PPi + selenomethionyl-tRNA(met)  (cytosol)
   Genes: MARS1 or MARS2

16. D-alanine:oxygen oxidoreductase (deaminating), EC 1.4.3.3
   D-alanine + H2O + O2 → H+ + H2O2 + NH3 + pyruvate  (peroxisome)
   Genes: DAO

17. MAR08640, EC 2.1.1.37
   DNA + se-adenosylselenomethionine → DNA-5-methylcytosine + H+ + se-adenosyl-L-selenohomocysteine  (nucleus)
   Genes: (DNMT3B and DNMT1) or TRDMT1 or DNMT3A or DNMT3L

18. D-Arginine:oxygen oxidoreductase (deaminating), EC 1.4.3.3
   D-arginine + H2O + O2 → 5-guanidino-2-oxopentanoate + H+ + H2O2 + NH3  (peroxisome)
   Genes: DAO

19. D-Ornithine:oxygen oxidoreductase (deaminating), EC 1.4.3.3
   D-ornithine + H2O + O2 → 5-amino-2-oxopentanoic acid + H+ + H2O2 + NH3  (peroxisome)
   Genes: DAO

20. Methionine Synthase, EC 2.1.1.13
   5-methyl-THF + selenohomocysteine → H+ + THF + selenomethionine  (nucleus)

21. Methionine Synthase, EC 2.1.1.13
   5-methyl-THF + selenohomocysteine → H+ + selenomethionine + THF  (endoplasmic reticulum)

22. Flavin-Containing Monooxygenase, EC 1.14.13.8
   H+ + NADPH + O2 + selenomethionine → H2O + NADP+ + selenomethionine-se-oxide  (endoplasmic reticulum)
   Genes: FMO3 or FMO1 or FMO4 or FMO2 or FMO5

23. MAR13083
   H+ + hypotaurine + NADH + O2 → H2O + NAD+ + taurine  (cytosol)
   Genes: FMO1
   Evidence: PMID 32156684